One subsystem of AGORA2 Acinetobacter baumannii Naval 113, a genome-scale metabolic model of Acinetobacter baumannii Naval 113, version 2.01: 131 reactions and 28 genes.

1. 10-methyl-trans-undec-2-enoyl-ACPNAD+ oxidoreductase (A-specific), EC 1.3.1.9
   10-methyl-trans-undec-2-enoyl-ACP + H+ + NADH → 10-methyl-undecanoyl-ACP + NAD+  (cytosol)
   Genes: ACINNAV113_RS07330
   MetaNetX MNXR27722

2. 10-methyl-undecanoyl-ACPmalonyl-[acyl-carrier-protein] C-acyltransferase (decarboxylating), EC 2.3.1.41
   10-methyl-undecanoyl-ACP + H+ + Malonyl-[acyl-carrier protein] → 12-methyl-3-oxo-tridecanoyl-ACP + acyl carrier protein + CO2  (cytosol)
   Genes: ACINNAV113_RS10055 and unknown gene
   MetaNetX MNXR47572

3. 12-methyl-3-oxo-tridecanoyl-ACPNADP+ oxidoreductase, EC 1.1.1.100
   12-methyl-3-oxo-tridecanoyl-ACP + H+ + NADPH ⇌ 12-methyl-3-hydroxy-tridecanoyl-ACP + NADP+  (cytosol)
   Genes: ACINNAV113_RS11475 or ACINNAV113_RS12130 or ACINNAV113_RS11410 or ACINNAV113_RS05235 or ACINNAV113_RS13430
   MetaNetX MNXR27700

4. Fatty-acyl-ACP synthase (n-C14:0ACP), reversed
   acyl carrier protein + CO2 + H2O + Myristoyl-ACP (n-C14:0ACP) + 2 NADP+ → Dodecanoyl-ACP (n-C12:0ACP) + 3 H+ + Malonyl-[acyl-carrier protein] + 2 NADPH  (cytosol)
   MetaNetX MNXR55397

5. 3-oxoacyl-[acyl-carrier-protein] synthase (n-C14:0), EC 2.3.1.41
   Dodecanoyl-ACP (n-C12:0ACP) + H+ + Malonyl-[acyl-carrier protein] → 3-Oxotetradecanoyl-[acyl-carrier protein] + acyl carrier protein + CO2  (cytosol)
   Genes: (unknown gene and ACINNAV113_RS10055) or (ACINNAV113_RS11925 or ACINNAV113_RS16590)
   MetaNetX MNXR81382

6. 3-oxoacyl-[acyl-carrier-protein] reductase (n-C14:0), EC 1.1.1.100
   3-Oxotetradecanoyl-[acyl-carrier protein] + H+ + NADPH ⇌ (R)-3-Hydroxytetradecanoyl-[acyl-carrier protein] + NADP+  (cytosol)
   Genes: ACINNAV113_RS11410 or ACINNAV113_RS12130 or ACINNAV113_RS11475 or ACINNAV113_RS13430 or ACINNAV113_RS05235
   MetaNetX MNXR68185

7. 3-hydroxyacyl-[acyl-carrier-protein] dehydratase (n-C14:0), EC 4.2.1.59
   (R)-3-Hydroxytetradecanoyl-[acyl-carrier protein] → H2O + trans-Tetradec-2-enoyl-[acyl-carrier protein]  (cytosol)
   MetaNetX MNXR68170

8. enoyl-[acyl-carrier-protein] reductase (NADH) (n-C14:0), EC 1.3.1.9
   H+ + NADH + trans-Tetradec-2-enoyl-[acyl-carrier protein] → Myristoyl-ACP (n-C14:0ACP) + NAD+  (cytosol)
   Genes: ACINNAV113_RS07330
   MetaNetX MNXR68773

9. 3-oxoacyl-[acyl-carrier-protein] synthase (n-C16:0), EC 2.3.1.41
   H+ + Malonyl-[acyl-carrier protein] + Myristoyl-ACP (n-C14:0ACP) → 3-Oxohexadecanoyl-[acyl-carrier protein] + acyl carrier protein + CO2  (cytosol)
   Genes: (unknown gene and ACINNAV113_RS10055) or (ACINNAV113_RS16590 or ACINNAV113_RS11925)
   MetaNetX MNXR81383

10. 3-oxoacyl-[acyl-carrier-protein] reductase (n-C16:0), EC 1.1.1.100
   3-Oxohexadecanoyl-[acyl-carrier protein] + H+ + NADPH ⇌ R-3-hydroxypalmitoyl-[acyl-carrier protein] + NADP+  (cytosol)
   Genes: ACINNAV113_RS11410 or ACINNAV113_RS11475 or ACINNAV113_RS12130 or ACINNAV113_RS13430 or ACINNAV113_RS05235
   MetaNetX MNXR68186

11. 3-oxoacyl-[acyl-carrier-protein] synthase (n-C10:0), EC 2.3.1.41
   H+ + Malonyl-[acyl-carrier protein] + Octanoyl-ACP (n-C8:0ACP) → 3-Oxodecanoyl-[acyl-carrier protein] + acyl carrier protein + CO2  (cytosol)
   Genes: (ACINNAV113_RS10055 and unknown gene) or (ACINNAV113_RS11925 or ACINNAV113_RS16590)
   MetaNetX MNXR81380

12. 3-oxoacyl-[acyl-carrier-protein] reductase (n-C10:0), EC 1.1.1.100
   3-Oxodecanoyl-[acyl-carrier protein] + H+ + NADPH ⇌ (R)-3-Hydroxydecanoyl-[acyl-carrier protein] + NADP+  (cytosol)
   Genes: ACINNAV113_RS11410 or ACINNAV113_RS12130 or ACINNAV113_RS11475 or ACINNAV113_RS13430 or ACINNAV113_RS05235
   MetaNetX MNXR68183

13. 3-hydroxyacyl-[acyl-carrier-protein] dehydratase (n-C10:0), EC 4.2.1.59
   (R)-3-Hydroxydecanoyl-[acyl-carrier protein] → H2O + trans-Dec-2-enoyl-[acyl-carrier protein]  (cytosol)
   MetaNetX MNXR68167

14. enoyl-[acyl-carrier-protein] reductase (NADH) (n-C10:0), EC 1.3.1.9
   H+ + NADH + trans-Dec-2-enoyl-[acyl-carrier protein] → Decanoyl-ACP (n-C10:0ACP) + NAD+  (cytosol)
   Genes: ACINNAV113_RS07330
   MetaNetX MNXR68768

15. 3-oxoacyl-[acyl-carrier-protein] synthase (n-C12:0), EC 2.3.1.41
   Decanoyl-ACP (n-C10:0ACP) + H+ + Malonyl-[acyl-carrier protein] → 3-Oxododecanoyl-[acyl-carrier protein] + acyl carrier protein + CO2  (cytosol)
   Genes: (unknown gene and ACINNAV113_RS10055) or (ACINNAV113_RS16590 or ACINNAV113_RS11925)
   MetaNetX MNXR81381

16. 3-oxoacyl-[acyl-carrier-protein] reductase (n-C12:0), EC 1.1.1.100
   3-Oxododecanoyl-[acyl-carrier protein] + H+ + NADPH ⇌ (R)-3-Hydroxydodecanoyl-[acyl-carrier protein] + NADP+  (cytosol)
   Genes: ACINNAV113_RS13430 or ACINNAV113_RS05235 or ACINNAV113_RS11410 or ACINNAV113_RS12130 or ACINNAV113_RS11475
   MetaNetX MNXR68184

17. 3-hydroxyacyl-[acyl-carrier-protein] dehydratase (n-C12:0), EC 4.2.1.59
   (R)-3-Hydroxydodecanoyl-[acyl-carrier protein] → H2O + trans-Dodec-2-enoyl-[acyl-carrier protein]  (cytosol)
   MetaNetX MNXR68168

18. enoyl-[acyl-carrier-protein] reductase (NADH) (n-C12:0), EC 1.3.1.9
   H+ + NADH + trans-Dodec-2-enoyl-[acyl-carrier protein] → Dodecanoyl-ACP (n-C12:0ACP) + NAD+  (cytosol)
   Genes: ACINNAV113_RS07330
   MetaNetX MNXR68770

19. 10-methyl-dodecanoyl-ACPmalonyl-[acyl-carrier-protein] C-acyltransferase (decarboxylating), EC 2.3.1.41
   10-methyl-dodecanoyl-ACP + H+ + Malonyl-[acyl-carrier protein] → 12-methyl-3-oxo-tetra-decanoyl-ACP + acyl carrier protein + CO2  (cytosol)
   Genes: unknown gene and ACINNAV113_RS10055
   MetaNetX MNXR47558

20. 12-methyl-3-oxo-tetra-decanoyl-ACPNADP+ oxidoreductase, EC 1.1.1.100
   12-methyl-3-oxo-tetra-decanoyl-ACP + H+ + NADPH ⇌ 12-methyl-3-hydroxy-tetra-decanoyl-ACP + NADP+  (cytosol)
   Genes: ACINNAV113_RS11410 or ACINNAV113_RS11475 or ACINNAV113_RS12130 or ACINNAV113_RS13430 or ACINNAV113_RS05235
   MetaNetX MNXR27650

21. 12-methyl-3-hydroxy-tetra-decanoyl-ACP hydro-lyase, EC 4.2.1.59
   12-methyl-3-hydroxy-tetra-decanoyl-ACP → 12-methyl-trans-tetra-dec-2-enoyl-ACP + H2O  (cytosol)
   MetaNetX MNXR27651

22. 12-methyl-trans-tetra-dec-2-enoyl-ACPNAD+ oxidoreductase (A-specific), EC 1.3.1.9
   12-methyl-trans-tetra-dec-2-enoyl-ACP + H+ + NADH → 12-methyl-tetra-decanoyl-ACP + NAD+  (cytosol)
   Genes: ACINNAV113_RS07330
   MetaNetX MNXR27711

23. 12-methyl-tetra-decanoyl-ACPmalonyl-[acyl-carrier-protein] C-acyltransferase (decarboxylating), EC 2.3.1.41
   12-methyl-tetra-decanoyl-ACP + H+ + Malonyl-[acyl-carrier protein] → 14-methyl-3-oxo-hexa-decanoyl-ACP + acyl carrier protein + CO2  (cytosol)
   Genes: ACINNAV113_RS10055 and unknown gene
   MetaNetX MNXR47559

24. 14-methyl-3-oxo-hexa-decanoyl-ACPNADP+ oxidoreductase, EC 1.1.1.100
   14-methyl-3-oxo-hexa-decanoyl-ACP + H+ + NADPH ⇌ 14-methyl-3-hydroxy-hexa-decanoyl-ACP + NADP+  (cytosol)
   Genes: ACINNAV113_RS13430 or ACINNAV113_RS05235 or ACINNAV113_RS11410 or ACINNAV113_RS11475 or ACINNAV113_RS12130
   MetaNetX MNXR27654

25. 14-methyl-3-hydroxy-hexa-decanoyl-ACP hydro-lyase, EC 4.2.1.59
   14-methyl-3-hydroxy-hexa-decanoyl-ACP → 14-methyl-trans-hexa-dec-2-enoyl-ACP + H2O  (cytosol)
   MetaNetX MNXR27655

26. 14-methyl-trans-hexa-dec-2-enoyl-ACPNAD+ oxidoreductase (A-specific), EC 1.3.1.9
   14-methyl-trans-hexa-dec-2-enoyl-ACP + H+ + NADH → 14-methyl-hexa-decanoyl-ACP + NAD+  (cytosol)
   Genes: ACINNAV113_RS07330
   MetaNetX MNXR27712

27. 11-methyl-dodecanoyl-ACPmalonyl-[acyl-carrier-protein] C-acyltransferase (decarboxylating), EC 2.3.1.41
   11-methyl-dodecanoyl-ACP + H+ + Malonyl-[acyl-carrier protein] → 13-methyl-3-oxo-tetra-decanoyl-ACP + acyl carrier protein + CO2  (cytosol)
   Genes: unknown gene and ACINNAV113_RS10055
   MetaNetX MNXR47565

28. 13-methyl-3-oxo-tetra-decanoyl-ACPNADP+ oxidoreductase, EC 1.1.1.100
   13-methyl-3-oxo-tetra-decanoyl-ACP + H+ + NADPH ⇌ 13-methyl-3-hydroxy-tetra-decanoyl-ACP + NADP+  (cytosol)
   Genes: ACINNAV113_RS12130 or ACINNAV113_RS11475 or ACINNAV113_RS11410 or ACINNAV113_RS05235 or ACINNAV113_RS13430
   MetaNetX MNXR27675

29. 13-methyl-3-hydroxy-tetra-decanoyl-ACP hydro-lyase, EC 4.2.1.59
   13-methyl-3-hydroxy-tetra-decanoyl-ACP → 13-methyl-trans-tetra-dec-2-enoyl-ACP + H2O  (cytosol)
   MetaNetX MNXR27676

30. 13-methyl-trans-tetra-dec-2-enoyl-ACPNAD+ oxidoreductase (A-specific), EC 1.3.1.9
   13-methyl-trans-tetra-dec-2-enoyl-ACP + H+ + NADH → 13-methyl-tetra-decanoyl-ACP + NAD+  (cytosol)
   Genes: ACINNAV113_RS07330
   MetaNetX MNXR27717

31. 13-methyl-tetra-decanoyl-ACPmalonyl-[acyl-carrier-protein] C-acyltransferase (decarboxylating), EC 2.3.1.41
   13-methyl-tetra-decanoyl-ACP + H+ + Malonyl-[acyl-carrier protein] → 15-methyl-3-oxo-hexa-decanoyl-ACP + acyl carrier protein + CO2  (cytosol)
   Genes: ACINNAV113_RS10055 and unknown gene
   MetaNetX MNXR47566

32. 15-methyl-3-oxo-hexa-decanoyl-ACPNADP+ oxidoreductase, EC 1.1.1.100
   15-methyl-3-oxo-hexa-decanoyl-ACP + H+ + NADPH ⇌ 15-methyl-3-hydroxy-hexa-decanoyl-ACP + NADP+  (cytosol)
   Genes: ACINNAV113_RS05235 or ACINNAV113_RS13430 or ACINNAV113_RS12130 or ACINNAV113_RS11475 or ACINNAV113_RS11410
   MetaNetX MNXR27679

33. 15-methyl-3-hydroxy-hexa-decanoyl-ACP hydro-lyase, EC 4.2.1.59
   15-methyl-3-hydroxy-hexa-decanoyl-ACP → 15-methyl-trans-hexa-dec-2-enoyl-ACP + H2O  (cytosol)
   MetaNetX MNXR27680

34. 15-methyl-trans-hexa-dec-2-enoyl-ACPNAD+ oxidoreductase (A-specific), EC 1.3.1.9
   15-methyl-trans-hexa-dec-2-enoyl-ACP + H+ + NADH → 15-methyl-hexa-decanoyl-ACP + NAD+  (cytosol)
   Genes: ACINNAV113_RS07330
   MetaNetX MNXR27718

35. 12-methyl-tridecanoyl-ACPmalonyl-[acyl-carrier-protein] C-acyltransferase (decarboxylating), EC 2.3.1.41
   12-methyl-tridecanoyl-ACP + H+ + Malonyl-[acyl-carrier protein] → 14-methyl-3-oxo-pentadecanoyl-ACP + acyl carrier protein + CO2  (cytosol)
   Genes: unknown gene and ACINNAV113_RS10055
   MetaNetX MNXR47573

36. 14-methyl-3-oxo-pentadecanoyl-ACPNADP+ oxidoreductase, EC 1.1.1.100
   14-methyl-3-oxo-pentadecanoyl-ACP + H+ + NADPH ⇌ 14-methyl-3-hydroxy-pentadecanoyl-ACP + NADP+  (cytosol)
   Genes: ACINNAV113_RS13430 or ACINNAV113_RS05235 or ACINNAV113_RS11410 or ACINNAV113_RS12130 or ACINNAV113_RS11475
   MetaNetX MNXR27704

37. 3-oxoacyl-[acyl-carrier-protein] synthase (n-C18:0), EC 2.3.1.41
   H+ + Malonyl-[acyl-carrier protein] + Palmitoyl-ACP (n-C16:0ACP) → 3-Oxooctadecanoyl-[acyl-carrier protein] + acyl carrier protein + CO2  (cytosol)
   Genes: ACINNAV113_RS10055 and unknown gene
   MetaNetX MNXR79893

38. 3-oxoacyl-[acyl-carrier-protein] reductase (n-C18:0), EC 1.1.1.100
   3-Oxooctadecanoyl-[acyl-carrier protein] + H+ + NADPH ⇌ (R)-3-Hydroxyoctadecanoyl-[acyl-carrier protein] + NADP+  (cytosol)
   Genes: ACINNAV113_RS05235 or ACINNAV113_RS13430 or ACINNAV113_RS11475 or ACINNAV113_RS12130 or ACINNAV113_RS11410
   MetaNetX MNXR27735

39. 3-hydroxyacyl-[acyl-carrier-protein] dehydratase (n-C18:0), EC 4.2.1.59
   (R)-3-Hydroxyoctadecanoyl-[acyl-carrier protein] → H2O + trans-octadec-2-enoyl-[acyl-carrier protein]  (cytosol)
   MetaNetX MNXR27736

40. enoyl-[acyl-carrier-protein] reductase (NADH) (n-C18:0), EC 1.3.1.9
   H+ + NADH + trans-octadec-2-enoyl-[acyl-carrier protein] → NAD+ + Octadecanoyl-ACP (n-C18:0ACP)  (cytosol)
   Genes: ACINNAV113_RS07330
   MetaNetX MNXR27738

41. 2-methylpropionyl-ACPmalonyl-[acyl-carrier-protein] C-acyltransferase (decarboxylating), EC 2.3.1.41
   2-methylpropionyl-ACP,isobutyryl-ACP + H+ + Malonyl-[acyl-carrier protein] → 4-methyl-3-oxo-pentanoyl-ACP + acyl carrier protein + CO2  (cytosol)
   Genes: ACINNAV113_RS10055 and unknown gene
   MetaNetX MNXR47568

42. 4-methyl-3-oxo-pentanoyl-ACPNADP+ oxidoreductase, EC 1.1.1.100
   4-methyl-3-oxo-pentanoyl-ACP + H+ + NADPH ⇌ 4-methyl-3-hydroxy-pentanoyl-ACP + NADP+  (cytosol)
   Genes: ACINNAV113_RS13430 or ACINNAV113_RS05235 or ACINNAV113_RS11410 or ACINNAV113_RS12130 or ACINNAV113_RS11475
   MetaNetX MNXR27684

43. 3-methylbutanoyl-ACPmalonyl-[acyl-carrier-protein] C-acyltransferase (decarboxylating), EC 2.3.1.41
   3-methylbutanoyl-ACP,isovaleryl-ACP + H+ + Malonyl-[acyl-carrier protein] → 5-methyl-3-oxo-hexanoyl-ACP + acyl carrier protein + CO2  (cytosol)
   Genes: ACINNAV113_RS10055 and unknown gene
   MetaNetX MNXR47561

44. 5-methyl-3-oxo-hexanoyl-ACPNADP+ oxidoreductase, EC 1.1.1.100
   5-methyl-3-oxo-hexanoyl-ACP + H+ + NADPH ⇌ 5-methyl-3-hydroxy-hexanoyl-ACP + NADP+  (cytosol)
   Genes: ACINNAV113_RS13430 or ACINNAV113_RS05235 or ACINNAV113_RS11410 or ACINNAV113_RS12130 or ACINNAV113_RS11475
   MetaNetX MNXR27659

45. 5-methyl-3-hydroxy-hexanoyl-ACP hydro-lyase, EC 4.2.1.59
   5-methyl-3-hydroxy-hexanoyl-ACP → 5-methyl-trans-hex-2-enoyl-ACP + H2O  (cytosol)
   MetaNetX MNXR27660

46. 5-methyl-trans-hex-2-enoyl-ACPNAD+ oxidoreductase (A-specific), EC 1.3.1.9
   5-methyl-trans-hex-2-enoyl-ACP + H+ + NADH → 5-methyl-hexanoyl-ACP + NAD+  (cytosol)
   Genes: ACINNAV113_RS07330
   MetaNetX MNXR27713

47. 5-methyl-hexanoyl-ACPmalonyl-[acyl-carrier-protein] C-acyltransferase (decarboxylating), EC 2.3.1.41
   5-methyl-hexanoyl-ACP + H+ + Malonyl-[acyl-carrier protein] → 7-methyl-3-oxo-octanoyl-ACP + acyl carrier protein + CO2  (cytosol)
   Genes: unknown gene and ACINNAV113_RS10055
   MetaNetX MNXR47562

48. 7-methyl-3-oxo-octanoyl-ACPNADP+ oxidoreductase, EC 1.1.1.100
   7-methyl-3-oxo-octanoyl-ACP + H+ + NADPH ⇌ 7-methyl-3-hydroxy-octanoyl-ACP + NADP+  (cytosol)
   Genes: ACINNAV113_RS12130 or ACINNAV113_RS11475 or ACINNAV113_RS11410 or ACINNAV113_RS05235 or ACINNAV113_RS13430
   MetaNetX MNXR27663

49. 7-methyl-3-hydroxy-octanoyl-ACP hydro-lyase, EC 4.2.1.59
   7-methyl-3-hydroxy-octanoyl-ACP → 7-methyl-trans-oct-2-enoyl-ACP + H2O  (cytosol)
   MetaNetX MNXR27664

50. 7-methyl-trans-oct-2-enoyl-ACPNAD+ oxidoreductase (A-specific), EC 1.3.1.9
   7-methyl-trans-oct-2-enoyl-ACP + H+ + NADH → 7-methyl-octanoyl-ACP + NAD+  (cytosol)
   Genes: ACINNAV113_RS07330
   MetaNetX MNXR27714

51. 7-methyl-octanoyl-ACPmalonyl-[acyl-carrier-protein] C-acyltransferase (decarboxylating), EC 2.3.1.41
   7-methyl-octanoyl-ACP + H+ + Malonyl-[acyl-carrier protein] → 9-methyl-3-oxo-decanoyl-ACP + acyl carrier protein + CO2  (cytosol)
   Genes: ACINNAV113_RS10055 and unknown gene
   MetaNetX MNXR47563

52. 9-methyl-3-oxo-decanoyl-ACPNADP+ oxidoreductase, EC 1.1.1.100
   9-methyl-3-oxo-decanoyl-ACP + H+ + NADPH ⇌ 9-methyl-3-hydroxy-decanoyl-ACP + NADP+  (cytosol)
   Genes: ACINNAV113_RS11410 or ACINNAV113_RS12130 or ACINNAV113_RS11475 or ACINNAV113_RS13430 or ACINNAV113_RS05235
   MetaNetX MNXR27667

53. 9-methyl-3-hydroxy-decanoyl-ACP hydro-lyase, EC 4.2.1.59
   9-methyl-3-hydroxy-decanoyl-ACP → 9-methyl-trans-dec-2-enoyl-ACP + H2O  (cytosol)
   MetaNetX MNXR27668

54. 9-methyl-trans-dec-2-enoyl-ACPNAD+ oxidoreductase (A-specific), EC 1.3.1.9
   9-methyl-trans-dec-2-enoyl-ACP + H+ + NADH → 9-methyl-decanoyl-ACP + NAD+  (cytosol)
   Genes: ACINNAV113_RS07330
   MetaNetX MNXR27715

55. 9-methyl-decanoyl-ACPmalonyl-[acyl-carrier-protein] C-acyltransferase (decarboxylating), EC 2.3.1.41
   9-methyl-decanoyl-ACP + H+ + Malonyl-[acyl-carrier protein] → 11-methyl-3-oxo-dodecanoyl-ACP + acyl carrier protein + CO2  (cytosol)
   Genes: unknown gene and ACINNAV113_RS10055
   MetaNetX MNXR47564

56. 11-methyl-3-oxo-dodecanoyl-ACPNADP+ oxidoreductase, EC 1.1.1.100
   11-methyl-3-oxo-dodecanoyl-ACP + H+ + NADPH ⇌ 11-methyl-3-hydroxy-dodecanoyl-ACP + NADP+  (cytosol)
   Genes: ACINNAV113_RS05235 or ACINNAV113_RS13430 or ACINNAV113_RS11475 or ACINNAV113_RS12130 or ACINNAV113_RS11410
   MetaNetX MNXR27671

57. 11-methyl-3-hydroxy-dodecanoyl-ACP hydro-lyase, EC 4.2.1.59
   11-methyl-3-hydroxy-dodecanoyl-ACP → 11-methyl-trans-dodec-2-enoyl-ACP + H2O  (cytosol)
   MetaNetX MNXR27672

58. 11-methyl-trans-dodec-2-enoyl-ACPNAD+ oxidoreductase (A-specific), EC 1.3.1.9
   11-methyl-trans-dodec-2-enoyl-ACP + H+ + NADH → 11-methyl-dodecanoyl-ACP + NAD+  (cytosol)
   Genes: ACINNAV113_RS07330
   MetaNetX MNXR27716

59. 4-methyl-3-oxo-hexanoyl-ACPmalonyl-[acyl-carrier-protein] C-acyltransferase (decarboxylating), EC 2.3.1.41
   2-methylbutanoyl-ACP,2-methylbutyryl-ACP + H+ + Malonyl-[acyl-carrier protein] → 4-methyl-3-oxo-hexanoyl-ACP + acyl carrier protein + CO2  (cytosol)
   Genes: ACINNAV113_RS10055 and unknown gene
   MetaNetX MNXR47554

60. 4-methyl-3-oxo-hexanoyl-ACPNADP+ oxidoreductase, EC 1.1.1.100
   4-methyl-3-oxo-hexanoyl-ACP + H+ + NADPH ⇌ 4-methyl-3-hydroxy-hexanoyl-ACP + NADP+  (cytosol)
   Genes: ACINNAV113_RS05235 or ACINNAV113_RS13430 or ACINNAV113_RS11475 or ACINNAV113_RS12130 or ACINNAV113_RS11410
   MetaNetX MNXR27634

61. 4-methyl-3-hydroxy-hexanoyl-ACP hydro-lyase, EC 4.2.1.59
   4-methyl-3-hydroxy-hexanoyl-ACP → 4-methyl-trans-hex-2-enoyl-ACP + H2O  (cytosol)
   MetaNetX MNXR27635

62. 4-methyl-trans-hex-2-enoyl-ACPNAD+ oxidoreductase (A-specific), EC 1.3.1.9
   4-methyl-trans-hex-2-enoyl-ACP + H+ + NADH → 4-methyl-hexanoyl-ACP + NAD+  (cytosol)
   Genes: ACINNAV113_RS07330
   MetaNetX MNXR27707

63. 4-methyl-hexanoyl-ACPmalonyl-[acyl-carrier-protein] C-acyltransferase (decarboxylating), EC 2.3.1.41
   4-methyl-hexanoyl-ACP + H+ + Malonyl-[acyl-carrier protein] → 6-methyl-3-oxo-octanoyl-ACP + acyl carrier protein + CO2  (cytosol)
   Genes: unknown gene and ACINNAV113_RS10055
   MetaNetX MNXR47555

64. 6-methyl-3-oxo-octanoyl-ACPNADP+ oxidoreductase, EC 1.1.1.100
   6-methyl-3-oxo-octanoyl-ACP + H+ + NADPH ⇌ 6-methyl-3-hydroxy-octanoyl-ACP + NADP+  (cytosol)
   Genes: ACINNAV113_RS11410 or ACINNAV113_RS12130 or ACINNAV113_RS11475 or ACINNAV113_RS13430 or ACINNAV113_RS05235
   MetaNetX MNXR27638

65. 6-methyl-3-hydroxy-octanoyl-ACP hydro-lyase, EC 4.2.1.59
   6-methyl-3-hydroxy-octanoyl-ACP → 6-methyl-trans-oct-2-enoyl-ACP + H2O  (cytosol)
   MetaNetX MNXR27639

66. 6-methyl-trans-oct-2-enoyl-ACPNAD+ oxidoreductase (A-specific), EC 1.3.1.9
   6-methyl-trans-oct-2-enoyl-ACP + H+ + NADH → 6-methyl-octanoyl-ACP + NAD+  (cytosol)
   Genes: ACINNAV113_RS07330
   MetaNetX MNXR27708

67. 6-methyl-octanoyl-ACPmalonyl-[acyl-carrier-protein] C-acyltransferase (decarboxylating), EC 2.3.1.41
   6-methyl-octanoyl-ACP + H+ + Malonyl-[acyl-carrier protein] → 8-methyl-3-oxo-decanoyl-ACP + acyl carrier protein + CO2  (cytosol)
   Genes: ACINNAV113_RS10055 and unknown gene
   MetaNetX MNXR47556

68. 8-methyl-3-oxo-decanoyl-ACPNADP+ oxidoreductase, EC 1.1.1.100
   8-methyl-3-oxo-decanoyl-ACP + H+ + NADPH ⇌ 8-methyl-3-hydroxy-decanoyl-ACP + NADP+  (cytosol)
   Genes: ACINNAV113_RS11475 or ACINNAV113_RS12130 or ACINNAV113_RS11410 or ACINNAV113_RS05235 or ACINNAV113_RS13430
   MetaNetX MNXR27642

69. 8-methyl-3-hydroxy-decanoyl-ACP hydro-lyase, EC 4.2.1.59
   8-methyl-3-hydroxy-decanoyl-ACP → 8-methyl-trans-dec-2-enoyl-ACP + H2O  (cytosol)
   MetaNetX MNXR27643

70. 8-methyl-trans-dec-2-enoyl-ACPNAD+ oxidoreductase (A-specific), EC 1.3.1.9
   8-methyl-trans-dec-2-enoyl-ACP + H+ + NADH → 8-methyl-decanoyl-ACP + NAD+  (cytosol)
   Genes: ACINNAV113_RS07330
   MetaNetX MNXR27709

71. 8-methyl-decanoyl-ACPmalonyl-[acyl-carrier-protein] C-acyltransferase (decarboxylating), EC 2.3.1.41
   8-methyl-decanoyl-ACP + H+ + Malonyl-[acyl-carrier protein] → 10-methyl-3-oxo-dodecanoyl-ACP + acyl carrier protein + CO2  (cytosol)
   Genes: ACINNAV113_RS10055 and unknown gene
   MetaNetX MNXR47557

72. 10-methyl-3-oxo-dodecanoyl-ACPNADP+ oxidoreductase, EC 1.1.1.100
   10-methyl-3-oxo-dodecanoyl-ACP + H+ + NADPH ⇌ 10-methyl-3-hydroxy-dodecanoyl-ACP + NADP+  (cytosol)
   Genes: ACINNAV113_RS05235 or ACINNAV113_RS13430 or ACINNAV113_RS11475 or ACINNAV113_RS12130 or ACINNAV113_RS11410
   MetaNetX MNXR27646

73. 10-methyl-3-hydroxy-dodecanoyl-ACP hydro-lyase, EC 4.2.1.59
   10-methyl-3-hydroxy-dodecanoyl-ACP → 10-methyl-trans-dodec-2-enoyl-ACP + H2O  (cytosol)
   MetaNetX MNXR27647

74. 10-methyl-trans-dodec-2-enoyl-ACPNAD+ oxidoreductase (A-specific), EC 1.3.1.9
   10-methyl-trans-dodec-2-enoyl-ACP + H+ + NADH → 10-methyl-dodecanoyl-ACP + NAD+  (cytosol)
   Genes: ACINNAV113_RS07330
   MetaNetX MNXR27710

75. 4-methyl-pentanoyl-ACPmalonyl-[acyl-carrier-protein] C-acyltransferase (decarboxylating), EC 2.3.1.41
   4-methyl-pentanoyl-ACP + H+ + Malonyl-[acyl-carrier protein] → 6-methyl-3-oxo-heptanoyl-ACP + acyl carrier protein + CO2  (cytosol)
   Genes: unknown gene and ACINNAV113_RS10055
   MetaNetX MNXR47569

76. 6-methyl-3-oxo-heptanoyl-ACPNADP+ oxidoreductase, EC 1.1.1.100
   6-methyl-3-oxo-heptanoyl-ACP + H+ + NADPH ⇌ 6-methyl-3-hydroxy-heptanoyl-ACP + NADP+  (cytosol)
   Genes: ACINNAV113_RS13430 or ACINNAV113_RS05235 or ACINNAV113_RS11410 or ACINNAV113_RS11475 or ACINNAV113_RS12130
   MetaNetX MNXR27688

77. 3-oxoacyl-[acyl-carrier-protein] synthase (n-C6:0), EC 2.3.1.41
   Butyryl-ACP (n-C4:0ACP) + H+ + Malonyl-[acyl-carrier protein] → 3-Oxohexanoyl-[acyl-carrier protein] + acyl carrier protein + CO2  (cytosol)
   Genes: (unknown gene and ACINNAV113_RS10055) or (ACINNAV113_RS16590 or ACINNAV113_RS11925)
   MetaNetX MNXR81385

78. 3-oxoacyl-[acyl-carrier-protein] reductase (n-C6:0), EC 1.1.1.100
   3-Oxohexanoyl-[acyl-carrier protein] + H+ + NADPH ⇌ (R)-3-Hydroxyhexanoyl-[acyl-carrier protein] + NADP+  (cytosol)
   Genes: ACINNAV113_RS13430 or ACINNAV113_RS05235 or ACINNAV113_RS11410 or ACINNAV113_RS12130 or ACINNAV113_RS11475
   MetaNetX MNXR68190

79. 3-hydroxyacyl-[acyl-carrier-protein] dehydratase (n-C6:0), EC 4.2.1.59
   (R)-3-Hydroxyhexanoyl-[acyl-carrier protein] → H2O + trans-Hex-2-enoyl-[acyl-carrier protein]  (cytosol)
   MetaNetX MNXR68177

80. enoyl-[acyl-carrier-protein] reductase (NADH) (n-C6:0), EC 1.3.1.9
   H+ + NADH + trans-Hex-2-enoyl-[acyl-carrier protein] → Hexanoyl-ACP (n-C6:0ACP) + NAD+  (cytosol)
   Genes: ACINNAV113_RS07330
   MetaNetX MNXR68780

81. 3-oxoacyl-[acyl-carrier-protein] synthase (n-C8:0), EC 2.3.1.41
   H+ + Hexanoyl-ACP (n-C6:0ACP) + Malonyl-[acyl-carrier protein] → 3-Oxooctanoyl-[acyl-carrier protein] + acyl carrier protein + CO2  (cytosol)
   Genes: (ACINNAV113_RS10055 and unknown gene) or (ACINNAV113_RS16590 or ACINNAV113_RS11925)
   MetaNetX MNXR81386

82. 3-oxoacyl-[acyl-carrier-protein] reductase (n-C8:0), EC 1.1.1.100
   3-Oxooctanoyl-[acyl-carrier protein] + H+ + NADPH ⇌ (R)-3-Hydroxyoctanoyl-[acyl-carrier protein] + NADP+  (cytosol)
   Genes: ACINNAV113_RS11410 or ACINNAV113_RS12130 or ACINNAV113_RS11475 or ACINNAV113_RS13430 or ACINNAV113_RS05235
   MetaNetX MNXR68191

83. 3-hydroxyacyl-[acyl-carrier-protein] dehydratase (n-C8:0), EC 4.2.1.59
   (R)-3-Hydroxyoctanoyl-[acyl-carrier protein] → H2O + trans-Oct-2-enoyl-[acyl-carrier protein]  (cytosol)
   MetaNetX MNXR68178

84. enoyl-[acyl-carrier-protein] reductase (NADH) (n-C8:0), EC 1.3.1.9
   H+ + NADH + trans-Oct-2-enoyl-[acyl-carrier protein] → NAD+ + Octanoyl-ACP (n-C8:0ACP)  (cytosol)
   Genes: ACINNAV113_RS07330
   MetaNetX MNXR68782

85. 6-methyl-heptanoyl-ACPmalonyl-[acyl-carrier-protein] C-acyltransferase (decarboxylating), EC 2.3.1.41
   6-methyl-heptanoyl-ACP + H+ + Malonyl-[acyl-carrier protein] → 8-methyl-3-oxo-nonanoyl-ACP + acyl carrier protein + CO2  (cytosol)
   Genes: unknown gene and ACINNAV113_RS10055
   MetaNetX MNXR47570

86. 8-methyl-3-oxo-nonanoyl-ACPNADP+ oxidoreductase, EC 1.1.1.100
   8-methyl-3-oxo-nonanoyl-ACP + H+ + NADPH ⇌ 8-methyl-3-hydroxy-nonanoyl-ACP + NADP+  (cytosol)
   Genes: ACINNAV113_RS11410 or ACINNAV113_RS12130 or ACINNAV113_RS11475 or ACINNAV113_RS13430 or ACINNAV113_RS05235
   MetaNetX MNXR27692

87. 8-methyl-nonanoyl-ACPmalonyl-[acyl-carrier-protein] C-acyltransferase (decarboxylating), EC 2.3.1.41
   8-methyl-nonanoyl-ACP + H+ + Malonyl-[acyl-carrier protein] → 10-methyl-3-oxo-undecanoyl-ACP + acyl carrier protein + CO2  (cytosol)
   Genes: ACINNAV113_RS10055 and unknown gene
   MetaNetX MNXR47571

88. 10-methyl-3-oxo-undecanoyl-ACPNADP+ oxidoreductase, EC 1.1.1.100
   10-methyl-3-oxo-undecanoyl-ACP + H+ + NADPH ⇌ 10-methyl-3-hydroxy-undecanoyl-ACP + NADP+  (cytosol)
   Genes: ACINNAV113_RS12130 or ACINNAV113_RS11475 or ACINNAV113_RS11410 or ACINNAV113_RS05235 or ACINNAV113_RS13430
   MetaNetX MNXR27696

89. beta-ketoacyl-ACP synthase, EC 2.3.1.41
   Acetyl-ACP + H+ + Malonyl-[acyl-carrier protein] → acyl carrier protein + Acetoacetyl-ACP + CO2  (cytosol)
   Genes: (unknown gene and ACINNAV113_RS10055) or (ACINNAV113_RS11925 or ACINNAV113_RS16590)
   MetaNetX MNXR83172

90. 3-oxoacyl-[acyl-carrier-protein] reductase (n-C4:0), EC 1.1.1.100
   Acetoacetyl-ACP + H+ + NADPH ⇌ (3R)-3-Hydroxyacyl-[acyl-carrier protein] + NADP+  (cytosol)
   Genes: ACINNAV113_RS13430 or ACINNAV113_RS05235 or ACINNAV113_RS11410 or ACINNAV113_RS11475 or ACINNAV113_RS12130
   MetaNetX MNXR74285

91. 3-hydroxyacyl-[acyl-carrier-protein] dehydratase (n-C4:0), EC 4.2.1.59
   (3R)-3-Hydroxyacyl-[acyl-carrier protein] → But-2-enoyl-[acyl-carrier protein] + H2O  (cytosol)
   MetaNetX MNXR71008

92. enoyl-[acyl-carrier-protein] reductase (NADH) (n-C4:0), EC 1.3.1.9
   But-2-enoyl-[acyl-carrier protein] + H+ + NADH → Butyryl-ACP (n-C4:0ACP) + NAD+  (cytosol)
   Genes: ACINNAV113_RS07330

93. 12-methyl-trans-tridec-2-enoyl-ACPNAD+ oxidoreductase (A-specific), EC 1.3.1.9
   12-methyl-trans-tridec-2-enoyl-ACP + H+ + NADH → 12-methyl-tridecanoyl-ACP + NAD+  (cytosol)
   Genes: ACINNAV113_RS07330
   MetaNetX MNXR27723

94. 14-methyl-trans-pentadec-2-enoyl-ACPNAD+ oxidoreductase (A-specific), EC 1.3.1.9
   14-methyl-trans-pentadec-2-enoyl-ACP + H+ + NADH → 14-methyl-pentadecanoyl-ACP + NAD+  (cytosol)
   Genes: ACINNAV113_RS07330
   MetaNetX MNXR27724

95. enoyl-[acyl-carrier-protein] reductase (NADH) (n-C16:0), EC 1.3.1.9
   H+ + NADH + trans-Hexadec-2-enoyl-[acyl-carrier protein] → NAD+ + Palmitoyl-ACP (n-C16:0ACP)  (cytosol)
   Genes: ACINNAV113_RS07330
   MetaNetX MNXR74372

96. 4-methyl-trans-pent-2-enoyl-ACPNAD+ oxidoreductase (A-specific), EC 1.3.1.9
   4-methyl-trans-pent-2-enoyl-ACP + H+ + NADH → 4-methyl-pentanoyl-ACP + NAD+  (cytosol)
   Genes: ACINNAV113_RS07330
   MetaNetX MNXR27719

97. 6-methyl-trans-hept-2-enoyl-ACPNAD+ oxidoreductase (A-specific), EC 1.3.1.9
   6-methyl-trans-hept-2-enoyl-ACP + H+ + NADH → 6-methyl-heptanoyl-ACP + NAD+  (cytosol)
   Genes: ACINNAV113_RS07330
   MetaNetX MNXR27720

98. 8-methyl-trans-non-2-enoyl-ACPNAD+ oxidoreductase (A-specific), EC 1.3.1.9
   8-methyl-trans-non-2-enoyl-ACP + H+ + NADH → 8-methyl-nonanoyl-ACP + NAD+  (cytosol)
   Genes: ACINNAV113_RS07330
   MetaNetX MNXR27721

99. 3-hydroxyacyl-CoA dehydratase (3-hydroxyisobutyryl-CoA), EC 4.2.1.17
   2-Methylprop-2-enoyl-CoA + H2O → (S)-3-Hydroxyisobutyryl-CoA  (cytosol)
   Genes: ACINNAV113_RS11540 or ACINNAV113_RS17640 or ACINNAV113_RS20780 or ACINNAV113_RS14860 or ACINNAV113_RS16485 or ACINNAV113_RS06210
   MetaNetX MNXR32870

100. 2-Methylprop-2-enoyl-CoA (2-Methylbut-2-enoyl-CoA), EC 4.2.1.17
   2-methylcrotonoyl-CoA(4-) + H2O ⇌ (2S,3S)-3-hydroxy-2-methylbutanoyl-CoA(4-)  (cytosol)
   Genes: (ACINNAV113_RS06210 or ACINNAV113_RS16485 or ACINNAV113_RS14860 or ACINNAV113_RS11540 or ACINNAV113_RS17640 or ACINNAV113_RS20780) or ACINNAV113_RS14060
   MetaNetX MNXR1873

101. 3-hydroxyacyl-CoA dehydrogenase (2-Methylacetoacetyl-CoA), EC 1.1.1.35
   (2S,3S)-3-hydroxy-2-methylbutanoyl-CoA(4-) + NAD+ ⇌ 2-methylacetoacetyl-CoA(4-) + H+ + NADH  (cytosol)
   Genes: ACINNAV113_RS14060 and (ACINNAV113_RS14060 or ACINNAV113_RS05675 or ACINNAV113_RS06210 or ACINNAV113_RS24080 or ACINNAV113_RS14885)
   MetaNetX MNXR2909

102. Fatty-Acid- Coenzyme A Ligase (Tetradecanoate), EC 6.2.1.3
   ATP + CoA + tetradecanoate (n-C14:0) → AMP + Diphosphate + Tetradecanoyl-CoA (n-C14:0CoA)  (cytosol)
   Genes: ACINNAV113_RS14985 or ACINNAV113_RS06670 or ACINNAV113_RS21485

103. C160 Fatty Acid Activation, EC 6.2.1.3
   ATP + CoA + Hexadecanoate (n-C16:0) → AMP + Palmitoyl-CoA (n-C16:0CoA) + Diphosphate  (cytosol)
   Genes: ACINNAV113_RS14985 or ACINNAV113_RS21485 or ACINNAV113_RS06670

104. Fatty-Acid- Coenzyme A Ligase (Hexadecenoate)
   ATP + CoA + Hexadecenoate (n-C16:1) ⇌ AMP + Hexadecenoyl-CoA (n-C16:1CoA) + Diphosphate  (cytosol)
   Genes: ACINNAV113_RS14985 or ACINNAV113_RS06670 or ACINNAV113_RS21485
   MetaNetX MNXR99156

105. C180 Fatty Acid Activation, EC 6.2.1.3
   ATP + CoA + octadecanoate (n-C18:0) → AMP + Diphosphate + Stearoyl-CoA (n-C18:0CoA)  (cytosol)
   Genes: ACINNAV113_RS21485 or ACINNAV113_RS06670 or ACINNAV113_RS14985

106. C181 Fatty Acid Activation, EC 6.2.1.3
   ATP + CoA + octadecenoate (n-C18:1) → AMP + Octadecenoyl-CoA (n-C18:1CoA) + Diphosphate  (cytosol)
   Genes: ACINNAV113_RS14985 or ACINNAV113_RS21485 or ACINNAV113_RS06670

107. fatty-acid--CoA ligase (ANTEISO15), EC 6.2.1.3
   ATP + CoA + Fatty acid (Anteiso-C15:0) ⇌ fa4coa,Anteiso-C15:0 CoA Anteisopentadecanoyl-CoA + AMP + Diphosphate  (cytosol)
   Genes: ACINNAV113_RS14985 or ACINNAV113_RS21485 or ACINNAV113_RS06670
   MetaNetX MNXR27602

108. fatty-acid--CoA ligase (ANTEISO17), EC 6.2.1.3
   ATP + CoA + Fatty acid (Anteiso-C17:0) ⇌ fa12coa,Anteiso-C17:0 CoA Anteisoheptadecanoyl-CoA + AMP + Diphosphate  (cytosol)
   Genes: ACINNAV113_RS14985 or ACINNAV113_RS21485 or ACINNAV113_RS06670
   MetaNetX MNXR27605

109. fatty-acid--CoA ligase (ISO14), EC 6.2.1.3
   ATP + CoA + Fatty acid (Iso-C14:0) ⇌ AMP + fa1coa,Iso-C14:0 CoA Isotetradecanoyl-CoA + Diphosphate  (cytosol)
   Genes: ACINNAV113_RS14985 or ACINNAV113_RS06670 or ACINNAV113_RS21485
   MetaNetX MNXR27601

110. fatty-acid--CoA ligase (ISO15), EC 6.2.1.3
   ATP + CoA + Fatty acid (Iso-C15:0) ⇌ AMP + fa3coa,Iso-C15:0 CoA Isopentadecanoyl-CoA + Diphosphate  (cytosol)
   Genes: ACINNAV113_RS06670 or ACINNAV113_RS21485 or ACINNAV113_RS14985
   MetaNetX MNXR27603

111. fatty-acid--CoA ligase (ISO16), EC 6.2.1.3
   ATP + CoA + Fatty acid (iso-C16:0) ⇌ AMP + fa6coa,Iso-C16:0 CoA Isohexadecanoyl-CoA + Diphosphate  (cytosol)
   Genes: ACINNAV113_RS14985 or ACINNAV113_RS06670 or ACINNAV113_RS21485
   MetaNetX MNXR27604

112. fatty-acid--CoA ligase (ISO17), EC 6.2.1.3
   ATP + CoA + Fatty acid (Iso-C17:0) ⇌ AMP + fa11coa, Iso-C17:0 CoA Isoheptadecanoyl-CoA + Diphosphate  (cytosol)
   Genes: ACINNAV113_RS21485 or ACINNAV113_RS06670 or ACINNAV113_RS14985
   MetaNetX MNXR27606

113. 3-hydroxyacyl-CoA dehydrogenase (acetoacetyl-CoA), EC 1.1.1.35
   Acetoacetyl-CoA + H+ + NADH ⇌ (S)-3-hydroxybutanoyl-CoA(4-) + NAD+  (cytosol)
   Genes: ACINNAV113_RS14060 and (ACINNAV113_RS14060 or ACINNAV113_RS05675 or ACINNAV113_RS06210 or ACINNAV113_RS24080 or ACINNAV113_RS14885)
   MetaNetX MNXR2899

114. 3-hydroxyacyl-CoA dehydratase (3-hydroxybutanoyl-CoA), EC 4.2.1.17
   (S)-3-hydroxybutanoyl-CoA(4-) ⇌ crotonoyl-CoA(4-) + H2O  (cytosol)
   Genes: ACINNAV113_RS17640 or ACINNAV113_RS20780 or ACINNAV113_RS11540 or ACINNAV113_RS06210 or ACINNAV113_RS16485 or ACINNAV113_RS14860
   MetaNetX MNXR1863

115. 3-hydroxyacyl-CoA dehydrogenase (3-oxohexanoyl-CoA), EC 1.1.1.35
   3-Oxohexanoyl-CoA + H+ + NADH ⇌ (S)-3-Hydroxyhexanoyl-CoA + NAD+  (cytosol)
   Genes: (ACINNAV113_RS14060 or ACINNAV113_RS05675 or ACINNAV113_RS24080 or ACINNAV113_RS06210 or ACINNAV113_RS14885) and ACINNAV113_RS14060
   MetaNetX MNXR2901

116. 3-hydroxyacyl-CoA dehydrogenase (3-oxooctanoyl-CoA), EC 1.1.1.35
   3-Oxooctanoyl-CoA + H+ + NADH ⇌ (S)-3-Hydroxyoctanoyl-CoA + NAD+  (cytosol)
   Genes: (ACINNAV113_RS14060 or ACINNAV113_RS05675 or ACINNAV113_RS06210 or ACINNAV113_RS24080 or ACINNAV113_RS14885) and ACINNAV113_RS14060
   MetaNetX MNXR2902

117. 3-hydroxyacyl-CoA dehydratase (3-hydroxyoctanoyl-CoA), EC 4.2.1.17
   (S)-3-Hydroxyoctanoyl-CoA ⇌ H2O + trans-Oct-2-enoyl-CoA  (cytosol)
   Genes: ACINNAV113_RS16485 or ACINNAV113_RS06210 or ACINNAV113_RS14860 or ACINNAV113_RS17640 or ACINNAV113_RS20780 or ACINNAV113_RS11540
   MetaNetX MNXR1867

118. acyl-CoA dehydrogenase (octanoyl-CoA), reversed, EC 1.3.8.7, 1.3.8.8
   H+ + NADH + trans-Oct-2-enoyl-CoA → NAD+ + Octanoyl-CoA (n-C8:0CoA)  (cytosol)
   Genes: ACINNAV113_RS13365 or ACINNAV113_RS16010 or ACINNAV113_RS17835 or ACINNAV113_RS15730 or ACINNAV113_RS16450 or ACINNAV113_RS21910
   MetaNetX MNXR415

119. 3-hydroxyacyl-CoA dehydrogenase (3-oxodecanoyl-CoA), EC 1.1.1.35
   3-Oxodecanoyl-CoA + H+ + NADH ⇌ (S)-3-Hydroxydecanoyl-CoA + NAD+  (cytosol)
   Genes: ACINNAV113_RS14060 and (ACINNAV113_RS05675 or ACINNAV113_RS14060 or ACINNAV113_RS14885 or ACINNAV113_RS06210 or ACINNAV113_RS24080)
   MetaNetX MNXR2903

120. 3-hydroxyacyl-CoA dehydratase (3-hydroxydecanoyl-CoA), EC 4.2.1.17
   (S)-3-Hydroxydecanoyl-CoA ⇌ trans-Dec-2-enoyl-CoA + H2O  (cytosol)
   Genes: ACINNAV113_RS14860 or ACINNAV113_RS16485 or ACINNAV113_RS06210 or ACINNAV113_RS20780 or ACINNAV113_RS17640 or ACINNAV113_RS11540
   MetaNetX MNXR1868

121. acyl-CoA dehydrogenase (decanoyl-CoA), reversed, EC 1.3.8.7, 1.3.8.8
   trans-Dec-2-enoyl-CoA + H+ + NADH → Decanoyl-CoA (n-C10:0CoA) + NAD+  (cytosol)
   Genes: ACINNAV113_RS17835 or ACINNAV113_RS16010 or ACINNAV113_RS13365 or ACINNAV113_RS16450 or ACINNAV113_RS15730 or ACINNAV113_RS21910
   MetaNetX MNXR417

122. 3-hydroxyacyl-CoA dehydrogenase (3-oxododecanoyl-CoA), EC 1.1.1.35
   3-Oxododecanoyl-CoA + H+ + NADH ⇌ (S)-3-Hydroxydodecanoyl-CoA + NAD+  (cytosol)
   Genes: (ACINNAV113_RS05675 or ACINNAV113_RS14060 or ACINNAV113_RS14885 or ACINNAV113_RS24080 or ACINNAV113_RS06210) and ACINNAV113_RS14060
   MetaNetX MNXR2904

123. 3-hydroxyacyl-CoA dehydratase (3-hydroxydodecanoyl-CoA), EC 4.2.1.17
   (S)-3-Hydroxydodecanoyl-CoA ⇌ trans-Dodec-2-enoyl-CoA + H2O  (cytosol)
   Genes: ACINNAV113_RS06210 or ACINNAV113_RS16485 or ACINNAV113_RS14860 or ACINNAV113_RS11540 or ACINNAV113_RS17640 or ACINNAV113_RS20780
   MetaNetX MNXR1869

124. acyl-CoA dehydrogenase (dodecanoyl-CoA), reversed, EC 1.3.8.7, 1.3.8.8
   trans-Dodec-2-enoyl-CoA + H+ + NADH → Dodecanoyl-CoA (n-C12:0CoA) + NAD+  (cytosol)
   Genes: ACINNAV113_RS16450 or ACINNAV113_RS15730 or ACINNAV113_RS17835 or ACINNAV113_RS16010 or ACINNAV113_RS13365 or ACINNAV113_RS21910
   MetaNetX MNXR419

125. 3-hydroxyacyl-CoA dehydrogenase (3-oxotetradecanoyl-CoA), EC 1.1.1.35
   3-Oxotetradecanoyl-CoA + H+ + NADH ⇌ (S)-3-Hydroxytetradecanoyl-CoA + NAD+  (cytosol)
   Genes: (ACINNAV113_RS14885 or ACINNAV113_RS06210 or ACINNAV113_RS24080 or ACINNAV113_RS05675 or ACINNAV113_RS14060) and ACINNAV113_RS14060
   MetaNetX MNXR2905

126. 3-hydroxyacyl-CoA dehydratase (3-hydroxytetradecanoyl-CoA), EC 4.2.1.17
   (S)-3-Hydroxytetradecanoyl-CoA ⇌ H2O + trans-Tetradec-2-enoyl-CoA  (cytosol)
   Genes: ACINNAV113_RS16485 or ACINNAV113_RS14860 or ACINNAV113_RS06210 or ACINNAV113_RS11540 or ACINNAV113_RS17640 or ACINNAV113_RS20780
   MetaNetX MNXR1870

127. acyl-CoA dehydrogenase (tetradecanoyl-CoA), reversed, EC 1.3.8.7, 1.3.8.8
   H+ + NADH + trans-Tetradec-2-enoyl-CoA → NAD+ + Tetradecanoyl-CoA (n-C14:0CoA)  (cytosol)
   Genes: ACINNAV113_RS16010 or ACINNAV113_RS17835 or ACINNAV113_RS13365 or ACINNAV113_RS16450 or ACINNAV113_RS15730 or ACINNAV113_RS21910
   MetaNetX MNXR421

128. 3-hydroxyacyl-CoA dehydrogenase (3-oxohexadecanoyl-CoA), EC 1.1.1.35
   3-oxopalmitoyl-CoA(4-) + H+ + NADH ⇌ (S)-3-Hydroxyhexadecanoyl-CoA + NAD+  (cytosol)
   Genes: ACINNAV113_RS14060 and (ACINNAV113_RS24080 or ACINNAV113_RS06210 or ACINNAV113_RS14885 or ACINNAV113_RS14060 or ACINNAV113_RS05675)
   MetaNetX MNXR2906

129. 3-hydroxyacyl-CoA dehydratase (3-hydroxyhexadecanoyl-CoA), EC 4.2.1.17
   (S)-3-Hydroxyhexadecanoyl-CoA ⇌ H2O + trans-Hexadec-2-enoyl-CoA  (cytosol)
   Genes: ACINNAV113_RS11540 or ACINNAV113_RS17640 or ACINNAV113_RS20780 or ACINNAV113_RS16485 or ACINNAV113_RS14860 or ACINNAV113_RS06210
   MetaNetX MNXR1871

130. acyl-CoA dehydrogenase (hexadecanoyl-CoA), irreversible, EC 1.3.8.7, 1.3.8.8
   H+ + trans-Hexadec-2-enoyl-CoA + NADH → NAD+ + Palmitoyl-CoA (n-C16:0CoA)  (cytosol)
   Genes: ACINNAV113_RS15730 or ACINNAV113_RS16450 or ACINNAV113_RS13365 or ACINNAV113_RS16010 or ACINNAV113_RS17835 or ACINNAV113_RS21910
   MetaNetX MNXR423

131. 3-hydroxyadipyl-CoA dehydrogenase (NADH), EC 1.1.1.35
   (3S)-3-Hydroxyadipyl-CoA + NAD+ → H+ + NADH + 3-Oxoadipyl-CoA  (cytosol)
   Genes: (ACINNAV113_RS05675 or ACINNAV113_RS14060 or ACINNAV113_RS14885 or ACINNAV113_RS06210 or ACINNAV113_RS24080) and ACINNAV113_RS14060
   MetaNetX MNXR60328

Genes: ACINNAV113_RS11410, ACINNAV113_RS12130, ACINNAV113_RS11475, ACINNAV113_RS13430, ACINNAV113_RS05235, ACINNAV113_RS10055, ACINNAV113_RS11925, ACINNAV113_RS16590, ACINNAV113_RS13365, ACINNAV113_RS16010, ACINNAV113_RS17835, ACINNAV113_RS15730, ACINNAV113_RS16450, ACINNAV113_RS21910, ACINNAV113_RS07330, ACINNAV113_RS17640, ACINNAV113_RS20780, ACINNAV113_RS11540, ACINNAV113_RS06210, ACINNAV113_RS16485, ACINNAV113_RS14860, ACINNAV113_RS14060, ACINNAV113_RS14985, ACINNAV113_RS06670, ACINNAV113_RS21485, ACINNAV113_RS05675, ACINNAV113_RS24080, ACINNAV113_RS14885

Subsystem: Fatty acid synthesis